MEint10152 (celawson87/reverseEcology): Nicotinate and nicotinamide metabolism
Organism: an organism or community that the file does not name
8 reactions and 9 genes.
The model file names no subsystems; reactions are grouped by the subsystem or pathway that their identifiers have in BiGG, VMH, KEGG or MetaCyc, so a group may be only a fragment of its pathway.

1. Nicotinamide amidohydrolase (rxn00938_c), EC 3.5.1.19, 3.5.1.4
   H2O + Nicotinamide => Niacin + NH3  (cytosol)
   Genes: MEint10152_CDS_2657

2. L-aspartate oxidase (rxn00338_c), EC 1.4.3.16
   L-Aspartate + O2 => H2O2 + Iminoaspartate + H+  (cytosol)
   Genes: MEint10152_CDS_2799

3. NADPH:NAD+ oxidoreductase (B-specific) (rxn00083_c), EC 1.6.1.1, 1.6.1.2, 1.6.1.3
   NADPH + NAD <=> NADH + NADP  (cytosol)
   Genes: (MEint10152_CDS_2419 or MEint10152_CDS_2420) or MEint10152_CDS_2418

4. Nicotinate-nucleotide:pyrophosphate phosphoribosyltransferase (rxn02402_c), EC 2.4.2.19
   2 H+ + Quinolinate + PRPP => PPi + CO2 + Nicotinate ribonucleotide  (cytosol)
   Genes: MEint10152_CDS_2800

5. ATP:nicotinamide-nucleotide adenylyltransferase (rxn02155_c), EC 2.7.7.1, 2.7.7.18
   Nicotinate ribonucleotide + ATP <=> Deamido-NAD + PPi  (cytosol)
   Genes: MEint10152_CDS_3096

6. Deamino-NAD+:ammonia ligase (AMP-forming) (rxn00138_c), EC 6.3.1.5, 6.3.5.1
   NH3 + Deamido-NAD + ATP => NAD + AMP + PPi  (cytosol)
   Genes: MEint10152_CDS_3092

7. Deamido-NAD+:L-glutamine amido-ligase (AMP-forming) (rxn00190_c), EC 6.3.5.1
   H2O + L-Glutamine + Deamido-NAD + ATP => NAD + L-Glutamate + AMP + PPi  (cytosol)
   Genes: MEint10152_CDS_3092

8. ATP:NAD+ 2'-phosphotransferase (rxn00077_c), EC 2.7.1.23
   NAD + ATP <=> NADP + ADP  (cytosol)
   Genes: MEint10152_CDS_3175

Genes: MEint10152_CDS_3096, MEint10152_CDS_2657, MEint10152_CDS_3092, MEint10152_CDS_2799, MEint10152_CDS_2419, MEint10152_CDS_2420, MEint10152_CDS_2418, MEint10152_CDS_2800, MEint10152_CDS_3175